# Cardiolipin Biosynthesis CL(i-14:0/i-13:0/i-14:0/i-20:0) (SMP0062127, PW063079)

Organism: Homo sapiens
Category: Disease

## Summary
Cardiolipin (CL) is an important component of the inner mitochondrial membrane where it constitutes about 20% of the total lipid composition. It is essential for the optimal function of numerous enzymes that are involved in mitochondrial energy metabolism. (Wikipedia) Cardiolipin biosynthesis occurs mainly in the mitochondria, but there also exists an alternative synthesis route for CDP-diacylglycerol that takes place in the endoplasmic reticulum. This second route may supplement this pathway. All membrane-localized enzymes are coloured dark green in the image. First, dihydroxyacetone phosphate (or glycerone phosphate) from glycolysis is used by the cytosolic enzyme glycerol-3-phosphate dehydrogenase [NAD(+)] to synthesize sn-glycerol 3-phosphate. Second, the mitochondrial outer membrane enzyme glycerol-3-phosphate acyltransferase esterifies an acyl-group to the sn-1 position of sn-glycerol 3-phosphate to form 1-acyl-sn-glycerol 3-phosphate (lysophosphatidic acid or LPA). Third, the enzyme 1-acyl-sn-glycerol-3-phosphate acyltransferase converts LPA into phosphatidic acid (PA or 1,2-diacyl-sn-glycerol 3-phosphate) by esterifying an acyl-group to the sn-2 position of the glycerol backbone. PA is then transferred to the inner mitochondrial membrane to continue cardiolipin synthesis. Fourth, magnesium-dependent phosphatidate cytidylyltransferase catalyzes the conversion of PA into CDP-diacylglycerol. Fifth, CDP-diacylglycerol--glycerol-3-phosphate 3-phosphatidyltransferase synthesizes phosphatidylglycerophosphate (PGP). Sixth, phosphatidylglycerophosphatase and protein-tyrosine phosphatase dephosphorylates PGP to form phosphatidylglycerol (PG). Last, cardiolipin synthase catalyzes the synthesis of cardiolipin by transferring a phosphatidyl group from a second CDP-diacylglycerol to PG. It requires a divalent metal cation cofactor. Newly synthesized cardiolipins undergo remodeling, a process carried out by the enzyme tafazzin. A mutated tafazzin gene disrupts this post-synthetic remodeling and causes Barth syndrome (BTHS), an X-linked human disease (PMID: 16973164). BTHS patients seem to lack acyl specificity and consequently, many potential cardiolipin species can exist (PMID: 16226238).

## Steps
1. NADH + Dihydroxyacetone phosphate + Hydrogen Ion => NAD + Glycerol 3-phosphate; catalysed by Glycerol-3-phosphate dehydrogenase [NAD(+)], cytoplasmic (GPD1)
2. Isotetradecanoyl-CoA + Glycerol 3-phosphate => Coenzyme A + LPA(i-14:0/0:0); catalysed by Glycerol-3-phosphate acyltransferase 1, mitochondrial (GPAM)
3. LPA(i-14:0/0:0) + Isotridecanoyl-CoA => PA(i-14:0/i-13:0) + Coenzyme A; catalysed by 1-acyl-sn-glycerol-3-phosphate acyltransferase epsilon (AGPAT5)
4. PA(i-14:0/i-13:0) + Cytidine triphosphate => CDP-DG(i-14:0/i-13:0) + Pyrophosphate; catalysed by Phosphatidate cytidylyltransferase 2 (CDS2); EC 2.7.7.41
5. CDP-DG(i-14:0/i-13:0) + Glycerol 3-phosphate => Cytidine monophosphate + PGP(i-14:0/i-13:0); catalysed by CDP-diacylglycerol--glycerol-3-phosphate 3-phosphatidyltransferase, mitochondrial (PGS1); EC 2.7.8.5
6. Water + PGP(i-14:0/i-13:0) => PG(i-14:0/i-13:0) + Phosphate; catalysed by Phosphatidylglycerophosphatase and protein-tyrosine phosphatase 1 (PTPMT1)
7. PG(i-14:0/i-13:0) + CDP-DG(i-14:0/i-20:0) => Cytidine monophosphate + CL(i-14:0/i-13:0/i-14:0/i-20:0); catalysed by Cardiolipin synthase (CRLS1)

## Linked pathways
Glycolysis via Dihydroxyacetone phosphate

## Proteins
Phosphatidate cytidylyltransferase 2 (CDS2, O95674); Cardiolipin synthase (CRLS1, Q9UJA2); CDP-diacylglycerol--glycerol-3-phosphate 3-phosphatidyltransferase, mitochondrial (PGS1, Q32NB8); Glycerol-3-phosphate acyltransferase 1, mitochondrial (GPAM, Q9HCL2); Glycerol-3-phosphate dehydrogenase [NAD(+)], cytoplasmic (GPD1, P21695); Phosphatidylglycerophosphatase and protein-tyrosine phosphatase 1 (PTPMT1, Q8WUK0); 1-acyl-sn-glycerol-3-phosphate acyltransferase epsilon (AGPAT5, Q9NUQ2)

## Metabolites
CDP-DG(i-14:0/i-13:0); CDP-DG(i-14:0/i-20:0); CL(i-14:0/i-13:0/i-14:0/i-20:0); Coenzyme A; Cytidine monophosphate; Cytidine triphosphate; Dihydroxyacetone phosphate; Glycerol 3-phosphate; Hydrogen Ion; Isotetradecanoyl-CoA; Isotridecanoyl-CoA; LPA(i-14:0/0:0); NAD; NADH; PA(i-14:0/i-13:0); PG(i-14:0/i-13:0); PGP(i-14:0/i-13:0); Phosphate; Pyrophosphate; Water

## References
PMID 16678169, PMID 21173190, PMID 22409430, PMID 18238778, PMID 16460752, PMID 24549054, PMID 7772607, PMID 14702039, PMID 17974005